A KEGG organism pathway
Organism: Imperialibacter sp. tig00000051 (Prokaryotes > Bacteria > Bacteroidota > Imperialibacter)
Projected from a reference pathway through KEGG orthologs, so not all of it need apply to this organism.
Only part of this genome's gene assignments is listed here. (part 4 of 4)

## Further reactions
  L-Phenylalanine <=> L-Tyrosine. Tetrahydrobiopterin + L-Phenylalanine + Oxygen <=> Dihydrobiopterin + L-Tyrosine + H2O (R01795, EC 1.14.16.1). Catalysed by phenylalanine-4-hydroxylase: phhA (ACMVP2_19300).
  Mandelonitrile <=> Prunasin. Prunasin + H2O <=> Mandelonitrile + D-Glucose (R02558, EC 3.2.1.21). Catalysed by beta-glucosidase: ACMVP2_15655.
  Prunasin <=> Amygdalin. Prunasin + D-Glucose <=> Amygdalin + H2O (R02985, EC 3.2.1.21). Catalysed by beta-glucosidase: ACMVP2_15655.
  Quercetin <=> Isoquercitrin. Isoquercitrin + H2O <=> Quercetin + beta-D-Glucose (R13065, EC 3.2.1.21). Catalysed by beta-glucosidase: ACMVP2_15655.
  4-Coumaryl alcohol <=> p-Hydroxyphenyl lignin (R04007, EC 1.11.1.21). Catalysed by catalase-peroxidase: katG.
  Coniferyl alcohol <=> Guaiacyl lignin (R02596, EC 1.11.1.21). Catalysed by catalase-peroxidase: katG.
  Sinapyl alcohol <=> Syringyl lignin (R03919, EC 1.11.1.21). Catalysed by catalase-peroxidase: katG.
  Itaconate <=> Itaconyl-CoA. ATP + Itaconate + CoA <=> ADP + Orthophosphate + Itaconyl-CoA (R02404, EC 6.2.1.5). Catalysed by succinyl-CoA synthetase alpha subunit: sucD; succinyl-CoA synthetase beta subunit: sucC.
  D-Fructose 6-phosphate <=> D-Fructose 1,6-bisphosphate. Diphosphate + D-Fructose 6-phosphate <=> Orthophosphate + D-Fructose 1,6-bisphosphate (R00764, EC 2.7.1.90). Catalysed by ATP-dependent phosphofructokinase / diphosphate-dependent phosphofructokinase: ACMVP2_24170.
  GTP <=> Guanosine 3'-diphosphate 5'-triphosphate. ATP + GTP <=> AMP + Guanosine 3'-diphosphate 5'-triphosphate (R00429, EC 2.7.6.5). Catalysed by GTP diphosphokinase / guanosine-3',5'-bis(diphosphate) 3'-diphosphatase: ACMVP2_06675.
  Guanosine 3',5'-bis(diphosphate) <=> GDP. Guanosine 3',5'-bis(diphosphate) + H2O <=> GDP + Diphosphate (R00336, EC 3.1.7.2). Catalysed by GTP diphosphokinase / guanosine-3',5'-bis(diphosphate) 3'-diphosphatase: ACMVP2_06675.
  Guanine <=> GMP. GMP + Diphosphate <=> Guanine + 5-Phospho-alpha-D-ribose 1-diphosphate (R01229, EC 2.4.2.8). Catalysed by hypoxanthine phosphoribosyltransferase: hpt (ACMVP2_13790).
  Xanthine <=> Xanthosine 5'-phosphate. Xanthosine 5'-phosphate + Diphosphate <=> Xanthine + 5-Phospho-alpha-D-ribose 1-diphosphate (R02142, EC 2.4.2.8). Catalysed by hypoxanthine phosphoribosyltransferase: hpt.
  Xanthosine 5'-phosphate <=> Xanthosine. Xanthosine 5'-phosphate + H2O <=> Xanthosine + Orthophosphate (R02719, EC 3.1.3.5). Catalysed by 5'/3'-nucleotidase: surE.
  dGTP <=> dGMP. dGTP + H2O <=> dGMP + Diphosphate (R01855, EC 3.6.1.-). Catalysed by XTP/dITP diphosphohydrolase: rdgB (ACMVP2_08740).
  Deoxyguanosine <=> dGMP. dGMP + H2O <=> Deoxyguanosine + Orthophosphate (R01968, EC 3.1.3.5). Catalysed by 5'/3'-nucleotidase: surE.
  Tetrahydrofolate <=> 10-Formyltetrahydrofolate. L-Methionyl-tRNA + 10-Formyltetrahydrofolate <=> Tetrahydrofolate + N-Formylmethionyl-tRNA (R03940, EC 2.1.2.9). Catalysed by methionyl-tRNA formyltransferase: fmt (ACMVP2_20275).
  Tetrahydrofolate <=> 5,10-Methenyltetrahydrofolate. 5'-Phosphoribosylglycinamide + 5,10-Methenyltetrahydrofolate + H2O <=> 5'-Phosphoribosyl-N-formylglycinamide + Tetrahydrofolate (R04326, EC 2.1.2.2). Catalysed by phosphoribosylglycinamide formyltransferase 1: purN.
  dAMP <=> Deoxyadenosine. dAMP + H2O <=> Deoxyadenosine + Orthophosphate (R02088, EC 3.1.3.5). Catalysed by 5'/3'-nucleotidase: surE.
  Hypoxanthine <=> Adenine. Adenine + H2O <=> Hypoxanthine + Ammonia (R01244, EC 3.5.4.2). Catalysed by adenine deaminase: ade (ACMVP2_18135).
  IMP <=> Hypoxanthine. IMP + Diphosphate <=> Hypoxanthine + 5-Phospho-alpha-D-ribose 1-diphosphate (R01132, EC 2.4.2.8). Catalysed by hypoxanthine phosphoribosyltransferase: hpt.
  Dimethylallyl diphosphate <=> tRNA containing 6-isopentenyladenosine. Dimethylallyl diphosphate + tRNA adenine <=> Diphosphate + tRNA containing 6-isopentenyladenosine (R01122, EC 2.5.1.75). Catalysed by tRNA dimethylallyltransferase: miaA (ACMVP2_04235).
  alpha-D-Glucose <=> D-Fructose (R00878, EC 5.3.1.5). Catalysed by xylose isomerase: xylA (ACMVP2_14890).
  D-Fructose 1-phosphate <=> Glycerone phosphate. D-Fructose 1-phosphate <=> Glycerone phosphate + D-Glyceraldehyde (R02568, EC 4.1.2.13). Catalysed by fructose-bisphosphate aldolase, class II: fbaA.
  beta-D-Glucose <=> beta-D-Glucose 6-phosphate. Polyphosphate + beta-D-Glucose <=> Polyphosphate + beta-D-Glucose 6-phosphate (R02187, EC 2.7.1.63). Catalysed by polyphosphate glucokinase: ppgK.
  CMP <=> Cytidine. CMP + H2O <=> Cytidine + Orthophosphate (R00511, EC 3.1.3.5). Catalysed by 5'/3'-nucleotidase: surE.
  CMP <=> Cytidine. ATP + Cytidine <=> ADP + CMP (R00513, EC 2.7.1.48). Catalysed by uridine kinase: udk (ACMVP2_08735).
  CMP <=> Cytidine. UTP + Cytidine <=> UDP + CMP (R00516). Catalysed by uridine kinase: udk.
  CMP <=> Cytidine. GTP + Cytidine <=> GDP + CMP (R00517, EC 2.7.1.48). Catalysed by uridine kinase: udk.
  CMP <=> Cytidine. dATP + Cytidine <=> dADP + CMP (R01548). Catalysed by uridine kinase: udk.
  CMP <=> Cytidine. dGTP + Cytidine <=> dGDP + CMP (R02091). Catalysed by uridine kinase: udk.
  CMP <=> Cytidine. dCTP + Cytidine <=> dCDP + CMP (R02371). Catalysed by uridine kinase: udk.
  CMP <=> Cytidine. dUTP + Cytidine <=> dUDP + CMP (R02372). Catalysed by uridine kinase: udk.
  CDP <=> CMP. ATP + CMP <=> ADP + CDP (R00512, EC 2.7.4.25). Catalysed by CMP/dCMP kinase: cmk (ACMVP2_18330).
  L-Serine <=> 5,10-Methylenetetrahydromethanopterin. L-Serine + 5,6,7,8-Tetrahydromethanopterin <=> 5,10-Methylenetetrahydromethanopterin + Glycine + H2O (R09099, EC 2.1.2.1). Catalysed by glycine hydroxymethyltransferase: glyA.
  Uroporphyrinogen I <=> Coproporphyrinogen I. Uroporphyrinogen I <=> Coproporphyrinogen I + 4 CO2 (R04972, EC 4.1.1.37). Catalysed by uroporphyrinogen decarboxylase: hemE.
  Heme <=> Heme O. Heme + H2O + trans,trans-Farnesyl diphosphate <=> Heme O + Diphosphate (R07411, EC 2.5.1.141). Catalysed by heme o synthase: cyoE (ACMVP2_28380).
  Hydroxyproline <=> L-1-Pyrroline-3-hydroxy-5-carboxylate. Hydroxyproline + NAD+ <=> L-1-Pyrroline-3-hydroxy-5-carboxylate + NADH + H+ (R03291, EC 1.5.1.2). Catalysed by pyrroline-5-carboxylate reductase: proC.
  Hydroxyproline <=> L-1-Pyrroline-3-hydroxy-5-carboxylate. Hydroxyproline + NADP+ <=> L-1-Pyrroline-3-hydroxy-5-carboxylate + NADPH + H+ (R03293, EC 1.5.1.2). Catalysed by pyrroline-5-carboxylate reductase: proC.
  UMP <=> Uridine. UMP + H2O <=> Uridine + Orthophosphate (R00963, EC 3.1.3.5). Catalysed by 5'/3'-nucleotidase: surE.
  UMP <=> Uracil. UMP + Diphosphate <=> Uracil + 5-Phospho-alpha-D-ribose 1-diphosphate (R00966, EC 2.4.2.9). Catalysed by uracil phosphoribosyltransferase: upp (ACMVP2_13780).
  UMP <=> Uridine. UTP + Uridine <=> UDP + UMP (R00967). Catalysed by uridine kinase: udk.
  UMP <=> Uridine. GTP + Uridine <=> GDP + UMP (R00968, EC 2.7.1.48). Catalysed by uridine kinase: udk.
  UMP <=> Uridine. ITP + Uridine <=> IDP + UMP (R00970). Catalysed by uridine kinase: udk.
  UMP <=> Uridine. dGTP + Uridine <=> dGDP + UMP (R01880). Catalysed by uridine kinase: udk.
  UMP <=> Uridine. dTTP + Uridine <=> dTDP + UMP (R02097). Catalysed by uridine kinase: udk.
  UMP <=> Uridine. dCTP + Uridine <=> dCDP + UMP (R02327). Catalysed by uridine kinase: udk.
  UMP <=> Uridine. dUTP + Uridine <=> dUDP + UMP (R02332). Catalysed by uridine kinase: udk.
  Thiamin diphosphate <=> Thiamin monophosphate. Thiamin diphosphate + H2O <=> Thiamin monophosphate + Orthophosphate (R00615, EC 3.6.1.-). Catalysed by ribosome biogenesis GTPase / thiamine phosphate phosphatase: rsgA.
  1-Phosphatidyl-D-myo-inositol <=> Inositol 1-phosphate. 1-Phosphatidyl-D-myo-inositol + H2O <=> Inositol 1-phosphate + 1,2-Diacyl-sn-glycerol (R03332, EC 3.1.4.3). Catalysed by phospholipase C: ACMVP2_19140.
  UDP-N-acetylmuramoyl-L-alanyl-D-glutamyl-6-carboxy-L-lysyl-D-alanyl-D-alanine <=> Undecaprenyl-diphospho-N-acetylmuramoyl-L-alanyl-D-glutamyl-meso-2,6-diaminopimeloyl-D-alanyl-D-alanine. UDP-N-acetylmuramoyl-L-alanyl-D-glutamyl-6-carboxy-L-lysyl-D-alanyl-D-alanine + di-trans,poly-cis-Undecaprenyl phosphate <=> UMP + Undecaprenyl-diphospho-N-acetylmuramoyl-L-alanyl-D-glutamyl-meso-2,6-diaminopimeloyl-D-alanyl-D-alanine (R05630, EC 2.7.8.13). Catalysed by phospho-N-acetylmuramoyl-pentapeptide-transferase: mraY (ACMVP2_03775).
  alpha,alpha-Trehalose <=> D-Glucose. alpha,alpha-Trehalose + H2O <=> 2 D-Glucose (R00010, EC 3.2.1.28). Catalysed by alpha,alpha-trehalase: treF (ACMVP2_26810).
  Cellobiose <=> D-Glucose. Cellobiose + H2O <=> 2 D-Glucose (R00306, EC 3.2.1.21). Catalysed by beta-glucosidase: ACMVP2_15655.
  Cellulose <=> Cellodextrin. Cellulose + H2O <=> Cellulose + Cellodextrin (R11307, EC 3.2.1.4). Catalysed by endoglucanase: ACMVP2_14770, ACMVP2_19565, ACMVP2_27955.
  Cellodextrin <=> Cellobiose. Cellodextrin + (n-2) H2O <=> (n-2) D-Glucose + Cellobiose (R02887, EC 3.2.1.21). Catalysed by beta-glucosidase: ACMVP2_15655.
  Cellodextrin <=> Cellobiose (R11308, EC 3.2.1.4). Catalysed by endoglucanase: ACMVP2_14770, ACMVP2_19565, ACMVP2_27955.
  beta-D-Glucoside <=> D-Glucose. beta-D-Glucoside + H2O <=> D-Glucose + ROH (R03527, EC 3.2.1.21). Catalysed by beta-glucosidase: ACMVP2_15655.
  3-Dehydro-L-gulonate <=> (4R,5S)-4,5,6-Trihydroxy-2,3-dioxohexanoate. 3-Dehydro-L-gulonate + NAD+ <=> (4R,5S)-4,5,6-Trihydroxy-2,3-dioxohexanoate + NADH + H+ (R02637, EC 1.1.1.130). Catalysed by 3-dehydro-L-gulonate 2-dehydrogenase: yiaK (ACMVP2_00655).
  3-Dehydro-L-gulonate <=> (4R,5S)-4,5,6-Trihydroxy-2,3-dioxohexanoate. 3-Dehydro-L-gulonate + NADP+ <=> (4R,5S)-4,5,6-Trihydroxy-2,3-dioxohexanoate + NADPH + H+ (R02639, EC 1.1.1.130). Catalysed by 3-dehydro-L-gulonate 2-dehydrogenase: yiaK.
  3-Indoleacetonitrile <=> Indole-3-acetate. 3-Indoleacetonitrile + 2 H2O <=> Indole-3-acetate + Ammonia (R03093, EC 3.5.5.1). Catalysed by nitrilase: ACMVP2_10265.
  L-Formylkynurenine <=> Formylanthranilate. L-Formylkynurenine + H2O <=> Formylanthranilate + L-Alanine (R03936, EC 3.7.1.3). Catalysed by kynureninase: kynU.
  Anthranilate <=> L-Kynurenine. L-Kynurenine + H2O <=> Anthranilate + L-Alanine (R00987, EC 3.7.1.3). Catalysed by kynureninase: kynU.
  3-Hydroxyanthranilate <=> Cinnavalininate. 2 3-Hydroxyanthranilate + 4 Oxygen <=> Cinnavalininate + 2 Superoxide + 2 Hydrogen peroxide + 2 H+ (R02670, EC 1.11.1.21). Catalysed by catalase-peroxidase: katG.
  Nicotinate <=> Nicotinamide. Nicotinamide + H2O <=> Nicotinate + Ammonia (R01268, EC 3.5.1.19). Catalysed by nicotinamidase/pyrazinamidase: pncA (ACMVP2_21760).
  Nicotinate D-ribonucleotide <=> Nicotinate D-ribonucleoside. Nicotinate D-ribonucleotide + H2O <=> Nicotinate D-ribonucleoside + Orthophosphate (R03346, EC 3.1.3.5). Catalysed by 5'/3'-nucleotidase: surE.
  NAD+ <=> NADP+. NADPH + NAD+ + H+ <=> NADP+ + NADH + H+ (R13176, EC 7.1.1.1). Catalysed by proton-translocating NAD(P)+ transhydrogenase subunit beta: ACMVP2_17315.
  dGDP <=> dGMP. ATP + dGMP <=> ADP + dGDP (R02090, EC 2.7.4.8). Catalysed by guanylate kinase: gmk.
  dCDP <=> dCMP. ATP + dCMP <=> ADP + dCDP (R01665, EC 2.7.4.25). Catalysed by CMP/dCMP kinase: cmk.
  L-Alanine <=> D-Alanine (R00401, EC 5.1.1.1). Catalysed by alanine racemase: alr (ACMVP2_18070), alr (ACMVP2_28860).
  Indole <=> L-Tryptophan. L-Serine + Indole <=> L-Tryptophan + H2O (R00674, EC 4.2.1.20). Catalysed by tryptophan synthase alpha chain: trpA.
  Pyridoxal phosphate <=> Pyridoxamine phosphate. Pyridoxamine phosphate + H2O + Oxygen <=> Pyridoxal phosphate + Ammonia + Hydrogen peroxide (R00277, EC 1.4.3.5). Catalysed by pyridoxamine 5'-phosphate oxidase: pdxH.
  Thymidine <=> dTMP. dTMP + H2O <=> Thymidine + Orthophosphate (R01569, EC 3.1.3.5). Catalysed by 5'/3'-nucleotidase: surE.
  7,8-Diaminononanoate <=> 8-Amino-7-(carboxyamino)nonanoate. 7,8-Diaminononanoate + CO2 <=> 8-Amino-7-(carboxyamino)nonanoate (R12933, EC 6.3.3.3). Catalysed by dethiobiotin synthetase: bioD.
  3-Hydroxypimeloyl-CoA <=> 3-Oxopimeloyl-CoA. 3-Hydroxypimeloyl-CoA + NAD+ <=> 3-Oxopimeloyl-CoA + NADH + H+ (R05305, EC 1.1.1.35). Catalysed by 3-hydroxyacyl-CoA dehydrogenase / enoyl-CoA hydratase / 3-hydroxybutyryl-CoA epimerase: ACMVP2_11850.
  Starch <=> Dextrin. Starch <=> Dextrin + Maltose (R02112, EC 3.2.1.1). Catalysed by alpha-amylase: ACMVP2_17880.
  Maltodextrin <=> Maltose. Maltodextrin + H2O <=> Maltose (R11262, EC 3.2.1.1). Catalysed by alpha-amylase: ACMVP2_17880.
  Tetrahydrobiopterin <=> 4a-Hydroxytetrahydrobiopterin. L-Phenylalanine + Tetrahydrobiopterin + Oxygen <=> L-Tyrosine + 4a-Hydroxytetrahydrobiopterin (R07211, EC 1.14.16.1). Catalysed by phenylalanine-4-hydroxylase: phhA.
  O-Acetyl-L-serine <=> S-Sulfo-L-cysteine. O-Acetyl-L-serine + Thiosulfate <=> S-Sulfo-L-cysteine + Acetate (R03132, EC 2.5.1.144). Catalysed by S-sulfo-L-cysteine synthase (O-acetyl-L-serine-dependent): cysM (ACMVP2_17440).
  Naringenin <=> Naringenin 7-O-beta-D-glucoside. Naringenin 7-O-beta-D-glucoside + H2O <=> Naringenin + beta-D-Glucose (R13081, EC 3.2.1.21). Catalysed by beta-glucosidase: ACMVP2_15655.
  (S)-4-Hydroxymandelonitrile <=> Dhurrin. Dhurrin + H2O <=> (S)-4-Hydroxymandelonitrile + beta-D-Glucose (R10035, EC 3.2.1.21). Catalysed by beta-glucosidase: ACMVP2_15655.
  3-Dehydrosphinganine <=> Oxidized ceramide. 3-Dehydrosphinganine + Acyl-CoA <=> Oxidized ceramide + CoA (R13552, EC 2.3.1.-). Catalysed by bacterial ceramide synthase: ACMVP2_22980.
  Propanoate <=> Propanoyl-CoA. ATP + Propanoate + CoA <=> AMP + Diphosphate + Propanoyl-CoA (R00925, EC 6.2.1.1). Catalysed by acetyl-CoA synthetase: acs.
  D-Tagatose 6-phosphate <=> D-Tagatose 1,6-bisphosphate. D-Tagatose 6-phosphate + ATP <=> D-Tagatose 1,6-bisphosphate + ADP (R03236, EC 2.7.1.11). Catalysed by 6-phosphofructokinase 1: pfkA; ATP-dependent phosphofructokinase / diphosphate-dependent phosphofructokinase: ACMVP2_24170.
  D-Tagatose 6-phosphate <=> D-Tagatose 1,6-bisphosphate. CTP + D-Tagatose 6-phosphate <=> CDP + D-Tagatose 1,6-bisphosphate (R03237, EC 2.7.1.11). Catalysed by 6-phosphofructokinase 1: pfkA.
  D-Tagatose 6-phosphate <=> D-Tagatose 1,6-bisphosphate. UTP + D-Tagatose 6-phosphate <=> UDP + D-Tagatose 1,6-bisphosphate (R03238, EC 2.7.1.11). Catalysed by 6-phosphofructokinase 1: pfkA.
  D-Tagatose 6-phosphate <=> D-Tagatose 1,6-bisphosphate. ITP + D-Tagatose 6-phosphate <=> IDP + D-Tagatose 1,6-bisphosphate (R03239, EC 2.7.1.11). Catalysed by 6-phosphofructokinase 1: pfkA.
  Agmatine <=> N-Carbamoylputrescine. Agmatine + H2O <=> N-Carbamoylputrescine + Ammonia (R01416, EC 3.5.3.12). Catalysed by agmatine deiminase: ACMVP2_28510.
  N1-[(S)-3-amino-3-carboxypropyl]agmatine <=> N1-(3-Aminopropyl)agmatine. N1-[(S)-3-amino-3-carboxypropyl]agmatine <=> N1-(3-Aminopropyl)agmatine + CO2 (R13284, EC 4.1.1.127). Catalysed by carboxyaminopropylagmatine decarboxylase: nspC (ACMVP2_07930).
  3'-Phosphoadenylyl sulfate <=> Adenylyl sulfate. 3'-Phosphoadenylyl sulfate + H2O <=> Adenylyl sulfate + Orthophosphate (R00508, EC 3.1.3.7). Catalysed by 3'(2'), 5'-bisphosphate nucleotidase: cysQ (ACMVP2_11465).
  sn-Glycerol 3-phosphate <=> Glycerone phosphate. sn-Glycerol 3-phosphate + NAD+ <=> Glycerone phosphate + NADH + H+ (R00842, EC 1.1.1.94). Catalysed by glycerol-3-phosphate dehydrogenase (NAD(P)+): ACMVP2_04035.
  sn-Glycerol 3-phosphate <=> Glycerone phosphate. sn-Glycerol 3-phosphate + NADP+ <=> Glycerone phosphate + NADPH + H+ (R00844, EC 1.1.1.94). Catalysed by glycerol-3-phosphate dehydrogenase (NAD(P)+): ACMVP2_04035.
  N-Acetyl-D-glucosamine 6-phosphate <=> N-Acetylmuramic acid 6-phosphate. (R)-Lactate + N-Acetyl-D-glucosamine 6-phosphate <=> N-Acetylmuramic acid 6-phosphate + H2O (R08555, EC 4.2.1.126). Catalysed by N-acetylmuramic acid 6-phosphate etherase: murQ (ACMVP2_13430).
  D-Glucose 6-phosphate <=> D-Fructose 6-phosphate (R00771, EC 5.3.1.9). Catalysed by glucose-6-phosphate isomerase: pgi.
  Peptide <=> L-Proline. Peptide + H2O <=> L-Proline + Peptide (R00135, EC 3.4.11.5). Catalysed by proline iminopeptidase: ACMVP2_20690.
  Nitrile <=> Ammonia. Nitrile + 2 H2O <=> Carboxylate + Ammonia (R00540, EC 3.5.5.1). Catalysed by nitrilase: ACMVP2_10265.
  L-Asparagine <=> L-Aspartate. ATP + L-Aspartate + L-Glutamine + H2O <=> AMP + Diphosphate + L-Asparagine + L-Glutamate (R00578, EC 6.3.5.4). Catalysed by asparagine synthase (glutamine-hydrolysing): asnB (ACMVP2_06115), asnB (ACMVP2_07530), asnB (ACMVP2_10970).
  ITP <=> IDP. ITP + H2O <=> IDP + Orthophosphate (R00719, EC 3.6.1.73). Catalysed by inosine/xanthosine triphosphatase: yjjX (ACMVP2_10905).
  ITP <=> IMP. ITP + H2O <=> IMP + Diphosphate (R00720, EC 3.6.1.66). Catalysed by XTP/dITP diphosphohydrolase: rdgB.
  ITP <=> IDP. ATP + IDP <=> ADP + ITP (R00722, EC 2.7.4.6). Catalysed by nucleoside-diphosphate kinase: ndk.
  D-Xylose <=> D-Xylulose (R01432, EC 5.3.1.5). Catalysed by xylose isomerase: xylA.
  Deoxycytidine <=> dCMP. dCMP + H2O <=> Deoxycytidine + Orthophosphate (R01664, EC 3.1.3.5). Catalysed by 5'/3'-nucleotidase: surE.
  Butanoic acid <=> Butanoyl-CoA. Butanoyl-CoA + Acetate <=> Butanoic acid + Acetyl-CoA (R01179, EC 2.8.3.8). Catalysed by acetate CoA/acetoacetate CoA-transferase alpha subunit: ACMVP2_17060.
  Pyridoxal <=> Pyridoxamine. Pyridoxamine + H2O + Oxygen <=> Pyridoxal + Ammonia + Hydrogen peroxide (R01710, EC 1.4.3.5). Catalysed by pyridoxamine 5'-phosphate oxidase: pdxH.
  Pyridoxal <=> Pyridoxine. Pyridoxine + Oxygen <=> Pyridoxal + Hydrogen peroxide (R01711, EC 1.4.3.5). Catalysed by pyridoxamine 5'-phosphate oxidase: pdxH.
  (R)-S-Lactoylglutathione <=> (R)-Lactate. (R)-S-Lactoylglutathione + H2O <=> Glutathione + (R)-Lactate (R01736, EC 3.1.2.6). Catalysed by hydroxyacylglutathione hydrolase: ACMVP2_07260.
  (S)-Lactaldehyde <=> Methylglyoxal. (S)-Lactaldehyde + NADP+ <=> Methylglyoxal + NADPH + H+ (R02260, EC 1.1.1.283). Catalysed by methylglyoxal/glyoxal reductase: ACMVP2_27480.
  Nicotinamide-beta-riboside <=> Nicotinamide D-ribonucleotide. Nicotinamide D-ribonucleotide + H2O <=> Nicotinamide-beta-riboside + Orthophosphate (R02323, EC 3.1.3.5). Catalysed by 5'/3'-nucleotidase: surE.
  Nicotinamide D-ribonucleotide <=> NAD+. ATP + Nicotinamide D-ribonucleotide <=> Diphosphate + NAD+ (R00137, EC 2.7.7.18). Catalysed by nicotinate-nucleotide adenylyltransferase: nadD.
  Deoxyuridine <=> dUMP. dUMP + H2O <=> Deoxyuridine + Orthophosphate (R02102, EC 3.1.3.5). Catalysed by 5'/3'-nucleotidase: surE.
  Deoxyuridine <=> Uracil. Deoxyuridine + Orthophosphate <=> Uracil + 2-Deoxy-D-ribose 1-phosphate (R02484, EC 2.4.2.3). Catalysed by uridine phosphorylase: ACMVP2_18100.
  beta-D-Fructose 6-phosphate <=> alpha-D-Glucose 6-phosphate. alpha-D-Glucose 6-phosphate <=> beta-D-Fructose 6-phosphate (R02740, EC 5.3.1.9). Catalysed by glucose-6-phosphate isomerase: pgi.
  2-Deoxy-D-ribose 5-phosphate <=> D-Glyceraldehyde 3-phosphate. 2-Deoxy-D-ribose 5-phosphate <=> D-Glyceraldehyde 3-phosphate + Acetaldehyde (R01066, EC 4.1.2.4). Catalysed by deoxyribose-phosphate aldolase: deoC (ACMVP2_08875).
  3-Oxoacyl-[acyl-carrier protein] <=> (3R)-3-Hydroxyacyl-[acyl-carrier protein]. (3R)-3-Hydroxyacyl-[acyl-carrier protein] + NADP+ <=> 3-Oxoacyl-[acyl-carrier protein] + NADPH + H+ (R02767, EC 1.1.1.100). Catalysed by 3-oxoacyl-[acyl-carrier protein] reductase: fabG.
  UDP-N-acetylmuramoyl-L-alanine <=> UDP-N-acetylmuramoyl-L-alanyl-D-glutamate. ATP + UDP-N-acetylmuramoyl-L-alanine + D-Glutamate <=> ADP + Orthophosphate + UDP-N-acetylmuramoyl-L-alanyl-D-glutamate (R02783, EC 6.3.2.9). Catalysed by UDP-N-acetylmuramoylalanine--D-glutamate ligase: murD (ACMVP2_03770).
  UDPMurNAc(oyl-L-Ala-D-gamma-Glu-L-Lys-D-Ala-D-Ala) <=> MurAc(oyl-L-Ala-D-gamma-Glu-L-Lys-D-Ala-D-Ala)-diphospho-undecaprenol. UDPMurNAc(oyl-L-Ala-D-gamma-Glu-L-Lys-D-Ala-D-Ala) + di-trans,poly-cis-Undecaprenyl phosphate <=> UMP + MurAc(oyl-L-Ala-D-gamma-Glu-L-Lys-D-Ala-D-Ala)-diphospho-undecaprenol (R05629, EC 2.7.8.13). Catalysed by phospho-N-acetylmuramoyl-pentapeptide-transferase: mraY.
  XTP <=> Xanthosine 5'-phosphate. XTP + H2O <=> Xanthosine 5'-phosphate + Diphosphate (R02720, EC 3.6.1.66). Catalysed by XTP/dITP diphosphohydrolase: rdgB.
  3'-AMP <=> Adenosine. 3'-AMP + H2O <=> Adenosine + Orthophosphate (R01562, EC 3.1.3.6). Catalysed by 5'/3'-nucleotidase: surE.
  3'-UMP <=> Uridine. 3'-UMP + H2O <=> Uridine + Orthophosphate (R01877, EC 3.1.3.6). Catalysed by 5'/3'-nucleotidase: surE.
  Carbamate <=> Carbamoyl phosphate. ATP + Carbamate <=> ADP + Carbamoyl phosphate (R01395, EC 6.3.5.5). Catalysed by carbamoyl-phosphate synthase large subunit: carB; carbamoyl-phosphate synthase small subunit: carA.
  D-Allose 6-phosphate <=> D-Allulose 6-phosphate (R09030, EC 5.3.1.6). Catalysed by ribose 5-phosphate isomerase B: rpiB.
  L-Selenocysteine <=> L-Alanine + Hydrogen selenide. L-Selenocysteine + Reduced acceptor <=> Hydrogen selenide + L-Alanine + Acceptor (R03599, EC 4.4.1.16). Catalysed by cysteine desulfurase / selenocysteine lyase: ACMVP2_28655.
  Hydrogen selenide <=> Selenophosphoric acid. ATP + Hydrogen selenide + H2O <=> AMP + Selenophosphoric acid + Orthophosphate (R03595, EC 2.7.9.3). Catalysed by selenide, water dikinase: selD (ACMVP2_26610).
  Glutaminyl-tRNA <=> L-Glutamine. ATP + L-Glutamine + tRNA(Gln) <=> AMP + Diphosphate + Glutaminyl-tRNA (R03652, EC 6.1.1.18). Catalysed by glutaminyl-tRNA synthetase: ACMVP2_26645.
  Glutaminyl-tRNA <=> L-Glutamyl-tRNA(Gln). Glutaminyl-tRNA + L-Glutamate + Orthophosphate + ADP <=> L-Glutamyl-tRNA(Gln) + L-Glutamine + ATP + H2O (R03905, EC 6.3.5.7). Catalysed by aspartyl-tRNA(Asn)/glutamyl-tRNA(Gln) amidotransferase subunit B: gatB (ACMVP2_18555); aspartyl-tRNA(Asn)/glutamyl-tRNA(Gln) amidotransferase subunit C: gatC (ACMVP2_05455).
  3'-CMP <=> Cytidine. 3'-CMP + H2O <=> Cytidine + Orthophosphate (R02370, EC 3.1.3.6). Catalysed by 5'/3'-nucleotidase: surE.
  3-Hydroxyisovaleryl-CoA <=> 3-Methylcrotonyl-CoA. 3-Hydroxyisovaleryl-CoA <=> 3-Methylcrotonyl-CoA + H2O (R04137, EC 4.2.1.17). Catalysed by 3-hydroxyacyl-CoA dehydrogenase / enoyl-CoA hydratase / 3-hydroxybutyryl-CoA epimerase: ACMVP2_11850.
  (2S,3S)-3-Hydroxy-2-methylbutanoyl-CoA <=> 2-Methylacetoacetyl-CoA. (2S,3S)-3-Hydroxy-2-methylbutanoyl-CoA + NAD+ <=> 2-Methylacetoacetyl-CoA + NADH + H+ (R04203, EC 1.1.1.35). Catalysed by 3-hydroxyacyl-CoA dehydrogenase / enoyl-CoA hydratase / 3-hydroxybutyryl-CoA epimerase: ACMVP2_11850.
  (2S,3S)-3-Hydroxy-2-methylbutanoyl-CoA <=> 2-Methylbut-2-enoyl-CoA. (2S,3S)-3-Hydroxy-2-methylbutanoyl-CoA <=> 2-Methylbut-2-enoyl-CoA + H2O (R04204, EC 4.2.1.17). Catalysed by 3-hydroxyacyl-CoA dehydrogenase / enoyl-CoA hydratase / 3-hydroxybutyryl-CoA epimerase: ACMVP2_11850.
  2-Methylbut-2-enoyl-CoA <=> (S)-2-Methylbutanoyl-CoA. (S)-2-Methylbutanoyl-CoA + Acceptor <=> 2-Methylbut-2-enoyl-CoA + Reduced acceptor (R03172, EC 1.3.8.1). Catalysed by butyryl-CoA dehydrogenase: ACMVP2_13300.
  O-1-Alk-1-enyl-2-acyl-sn-glycero-3-phosphoethanolamine <=> 1-Alkenyl-2-acylglycerol. O-1-Alk-1-enyl-2-acyl-sn-glycero-3-phosphoethanolamine + H2O <=> 1-Alkenyl-2-acylglycerol + Ethanolamine phosphate (R07381, EC 3.1.4.3). Catalysed by phospholipase C: ACMVP2_19140.
  Selenohomocysteine <=> L-Selenomethionine. Selenohomocysteine + 5-Methyltetrahydropteroyltri-L-glutamate <=> L-Selenomethionine + Tetrahydropteroyltri-L-glutamate (R09365, EC 2.1.1.13). Catalysed by 5-methyltetrahydrofolate--homocysteine methyltransferase: metH.
  Guanosine 3'-phosphate <=> Guanosine. Guanosine 3'-phosphate + H2O <=> Guanosine + Orthophosphate (R02148, EC 3.1.3.6). Catalysed by 5'/3'-nucleotidase: surE.
  cis-2-Chloro-4-carboxymethylenebut-2-en-1,4-olide <=> 2-Chloromaleylacetate. cis-2-Chloro-4-carboxymethylenebut-2-en-1,4-olide + H2O <=> 2-Chloromaleylacetate (R05511, EC 3.1.1.45). Catalysed by carboxymethylenebutenolidase: ACMVP2_27535.
  4-Fluoromuconolactone <=> 2-Maleylacetate. 4-Fluoromuconolactone + H2O <=> 2-Maleylacetate + Hydrofluoric acid (R08121, EC 3.1.1.45). Catalysed by carboxymethylenebutenolidase: ACMVP2_27535.
  Linamarin <=> Acetone cyanohydrin. Linamarin + H2O <=> Acetone cyanohydrin + beta-D-Glucose (R10040, EC 3.2.1.21). Catalysed by beta-glucosidase: ACMVP2_15655.
  Acyl-[acyl-carrier protein] <=> Acyl phosphate. Acyl-[acyl-carrier protein] + Orthophosphate <=> Acyl phosphate + Acyl-carrier protein (R12240, EC 2.3.1.274). Catalysed by phosphate acyltransferase: ACMVP2_02335.
  Daidzin <=> Daidzein. Daidzin + H2O <=> Daidzein + beta-D-Glucose (R13051, EC 3.2.1.21). Catalysed by beta-glucosidase: ACMVP2_15655.
  Acyl-[acyl-carrier protein] + Malonyl-[acyl-carrier protein] <=> 3-Oxoacyl-[acyl-carrier protein] + CO2 + Acyl-carrier protein (R02768, EC 2.3.1.179). Catalysed by 3-oxoacyl-[acyl-carrier-protein] synthase II: fabF.

## Other genes on the map
  atpB (ACMVP2_09530): F-type H+-transporting ATPase subunit a [K02108]
  atpF (ACMVP2_09520): F-type H+-transporting ATPase subunit b [K02109]
  atpE (ACMVP2_09525): F-type H+-transporting ATPase subunit c [K02110]
  atpA (ACMVP2_09510): F-type H+/Na+-transporting ATPase subunit alpha [K02111; EC 7.1.2.2, 7.2.2.1]
  atpD (ACMVP2_13900): F-type H+/Na+-transporting ATPase subunit beta [K02112; EC 7.1.2.2, 7.2.2.1]
  atpH (ACMVP2_09515): F-type H+-transporting ATPase subunit delta [K02113]
  atpC (ACMVP2_13895): F-type H+-transporting ATPase subunit epsilon [K02114]
  atpG (ACMVP2_09505): F-type H+-transporting ATPase subunit gamma [K02115]
  ACMVP2_24450: transglycosylase domain-containing protein [K05366; EC 2.4.99.28, 3.4.16.4]
  pbpC (ACMVP2_22200): penicillin-binding protein 1C [K05367; EC 2.4.99.28]

This pathway is Metabolic pathways - Imperialibacter sp. tig00000051.
KEGG pathway imp01100

## Modules complete in this genome
  Valine/isoleucine biosynthesis, pyruvate => valine / 2-oxobutanoate => isoleucine (M00019)
  Tryptophan biosynthesis, chorismate => tryptophan (M00023)
  Histidine biosynthesis, PRPP => histidine (M00026)
  Ornithine biosynthesis, glutamate => ornithine (M00028)
  De novo purine biosynthesis, PRPP + glutamine => IMP (M00048)
  Adenine ribonucleotide biosynthesis, IMP => ADP,ATP (M00049)
  Guanine ribonucleotide biosynthesis, IMP => GDP,GTP (M00050)
  CMP-KDO biosynthesis, ribulose-5P => CMP-KDO (M00063)
  ADP-LDmanHep biosynthesis, sedoheptulose-7P => ADP-LDmanHep (M00064)
  Histidine degradation, histidine => N-formiminoglutamate => glutamate (M00045)
  Citrate cycle, first carbon oxidation, oxaloacetate => 2-oxoglutarate (M00010)
  Citrate cycle, second carbon oxidation, 2-oxoglutarate => oxaloacetate (M00011)
  Glycolysis, core module involving three-carbon compounds (M00002)
  Gluconeogenesis, oxaloacetate => fructose-6P (M00003)
  Pentose phosphate pathway (Pentose phosphate cycle) (M00004)
  Pentose phosphate pathway, oxidative phase, glucose-6P => ribulose-5P (M00006)
  Glycolysis (Embden-Meyerhof pathway), glucose => pyruvate (M00001)
  Pentose phosphate pathway, non-oxidative phase, fructose-6P => ribose-5P (M00007)
  Coenzyme A biosynthesis, pantothenate => CoA (M00120)
  Heme biosynthesis, plants and bacteria, glutamate => heme (M00121)
  Biotin biosynthesis, pimeloyl-ACP/CoA => biotin (M00123)
  Isoleucine biosynthesis, pyruvate => 2-oxobutanoate (M00535)
  Glycine cleavage system (M00621)
  Isoleucine biosynthesis, threonine => 2-oxobutanoate => isoleucine (M00570)
  F-type ATPase, prokaryotes and chloroplasts (M00157)
  Leucine biosynthesis, 2-oxoisovalerate => 2-oxoisocaproate (M00432)
  Fatty acid biosynthesis, elongation (M00083)
  CAM (Crassulacean acid metabolism), dark (M00168)
  beta-Oxidation (M00087)
  Lipoic acid biosynthesis, plants and bacteria, octanoyl-ACP => dihydrolipoyl-E2/H (M00881)
  Proline metabolism (M00972)
  GDP-Man biosynthesis, Fru-6P => GDP-Man (M01000)
